# Aminobenzoate degradation - Salmonella enterica subsp. enterica serovar Gallinarum/pullorum RKS5078
KEGG pathway sel00627
Organism: Salmonella enterica subsp. enterica serovar Gallinarum/pullorum RKS5078 (Prokaryotes > Bacteria > Enterobacteria > Salmonella)
Genes are placed on KEGG's reference pathway by orthology. The organism may not use every step.
Class: Metabolism > Xenobiotics biodegradation and metabolism

Reactions
  Benzoyl phosphate => Benzoate. Benzoyl phosphate + H2O <=> Benzoate + Orthophosphate (R01421, EC 3.6.1.7). Catalysed by acylphosphatase: yccX (SPUL_1972).
  Phenol => 4-Hydroxybenzoate. 4-Hydroxybenzoate <=> Phenol + CO2 (R01238, EC 4.1.1.61). Catalysed by vanillate/4-hydroxybenzoate decarboxylase subunit C: SPUL_2920; flavin prenyltransferase: ubiX (SPUL_0529), SPUL_2919; vanillate/4-hydroxybenzoate decarboxylase subunit D: SPUL_2921.
  3-Hydroxy-5-oxohexanoate => 3-Hydroxy-5-oxohexanoyl-CoA. 3-Hydroxy-5-oxohexanoate + Acetyl-CoA <=> 3-Hydroxy-5-oxohexanoyl-CoA + Acetate (R07832, EC 2.8.3.8). Catalysed by acetate CoA-transferase: ydiF (SPUL_1175).
